One subsystem of 213810.4 (emmamglass/ProbioticsAndWomensHealth), a genome-scale metabolic model of Ruminococcus champanellensis 18P13 = JCM 17042: 19 reactions and 25 genes.
The model file names no subsystems; reactions are grouped by the subsystem or pathway that their identifiers have in BiGG, VMH, KEGG or MetaCyc, so a group may be only a fragment of its pathway.
The model names genes by KEGG entries, such as rch:RUM_23610. These are probably homologs, not this organism's own genes.

1. Shikimate 5-Dehydrogenase, EC 1.1.1.25, 1.1.1.282
   Shikimate + NADP ⇌ NADPH + H+ + 3-Dehydroshikimate  (cytosol)
   Genes: rch:RUM_23610 or ptp:RCA23_c30470

2. 3-DEHYDROQUINATE-DEHYDRATASE-RXN, EC 4.2.1.10
   5-Dehydroquinate ⇌ 3-Dehydroshikimate + H2O  (cytosol)
   Genes: rch:RUM_13070

3. Dahpsyn-Rxn.N, EC 2.5.1.54, 4.1.2.15
   D-Erythrose4-phosphate + H2O + Phosphoenolpyruvate → DAHP + Phosphate  (cytosol)
   Genes: rch:RUM_15500

4. 3-Dehydroquinate-Synthase-Rxn.D, EC 4.2.3.4
   DAHP → Phosphate + 5-Dehydroquinate  (cytosol)
   Genes: rch:RUM_15490

5. L-Arogenate hydro-lyase (decarboxylating), EC 4.2.1.51, 4.2.1.91
   Pretyrosine + H+ → L-Phenylalanine + H2O + CO2  (cytosol)
   Genes: pru:PRU_0284 or rch:RUM_13260 or ddn:DND132_2219

6. ATP:shikimate 3-phosphotransferase, EC 2.7.1.71
   ATP + Shikimate ⇌ ADP + H+ + 3-phosphoshikimate  (cytosol)
   Genes: ova:OBV_06570 or rch:RUM_23620

7. 3-Phosphoshikimate 1-Carboxyvinyltransferase, EC 2.5.1.19
   3-phosphoshikimate + Phosphoenolpyruvate → 5-O--1-Carboxyvinyl-3-phosphoshikimate + Phosphate  (cytosol)
   Genes: rch:RUM_15480

8. Chorismate Synthase, EC 4.2.3.5
   5-O--1-Carboxyvinyl-3-phosphoshikimate → Phosphate + Chorismate  (cytosol)
   Genes: rch:RUM_15470

9. Chorismate Mutase, EC 5.4.99.5
   Chorismate → Prephenate  (cytosol)
   Genes: rch:RUM_16580 or rch:RUM_13260

10. Prephenate Dehydratase, EC 4.2.1.51, 4.2.1.91
   H+ + Prephenate → H2O + CO2 + Phenylpyruvate  (cytosol)
   Genes: pru:PRU_0284 or rch:RUM_13260 or ddn:DND132_2219

11. Prephenate Dehydrogenase, EC 1.3.1.12
   NAD + Prephenate → NADH + CO2 + p-hydroxyphenylpyruvate  (cytosol)
   Genes: rch:RUM_11700

12. L-arogenate:2-oxoglutarate aminotransferase, EC 2.6.1.57, 2.6.1.78
   Oxaloacetate + Pretyrosine ⇌ L-Aspartate + Prephenate  (cytosol)
   Genes: mdv:C5Q96_00430

13. ANS, EC 4.1.3.27
   L-Glutamine + Chorismate → Pyruvate + L-Glutamate + H+ + Anthranilate  (cytosol)
   Genes: sen:SACE_5354 or rch:RUM_09020 or rch:RUM_09030

14. ANPRT, EC 2.4.2.18
   Anthranilate + PRPP → PPi + H+ + N-5-phosphoribosyl-anthranilate  (cytosol)
   Genes: rch:RUM_09050 or daa:AKL17_1428

15. Pra Isomerase, EC 5.3.1.24
   N-5-phosphoribosyl-anthranilate ⇌ 1-(2-carboxyphenylamino)-1-deoxyribulose 5-phosphate  (cytosol)
   Genes: rch:RUM_09070

16. 1-(2-Carboxyphenylamino)-1-deoxy-D-ribulose-5-phosphate, EC 4.1.1.48
   1-(2-carboxyphenylamino)-1-deoxyribulose 5-phosphate + H+ → H2O + CO2 + Indoleglycerol phosphate  (cytosol)
   Genes: rch:RUM_09060

17. (1S,2R)-1-C-(Indol-3-Yl)Glycerol 3-Phosphate D-Glyceraldehyde-3-Phosphate-Lyase, EC 4.1.2.8, 4.2.1.20
   Indoleglycerol phosphate ⇌ indol + Glyceraldehyde3-phosphate  (cytosol)
   Genes: rch:RUM_09090 or rch:RUM_09080 or rch:RUM_02600

18. L-Serine hydro-lyase (adding indoleglycerol-phosphate), EC 4.2.1.122, 4.2.1.20
   L-Serine + indol → L-Tryptophan + H2O  (cytosol)
   Genes: rch:RUM_09090 or rch:RUM_09080 or rch:RUM_02600

19. Chorismate Pyruvate-Lyase (Amino-Accepting; Anthranilate-Forming), EC 4.1.3.27
   NH3 + Chorismate → H2O + Pyruvate + H+ + Anthranilate  (cytosol)
   Genes: sen:SACE_5354 or rch:RUM_09020 or rch:RUM_09030

Genes: rch:RUM_09050, daa:AKL17_1428, rch:RUM_13070, rch:RUM_23610, ptp:RCA23_c30470, rch:RUM_09090, rch:RUM_09080, rch:RUM_02600, rch:RUM_15480, rch:RUM_15500, rch:RUM_16580, rch:RUM_13260, pru:PRU_0284, ddn:DND132_2219, rch:RUM_09060, rch:RUM_15490, ova:OBV_06570, rch:RUM_23620, sen:SACE_5354, rch:RUM_09020, rch:RUM_09030, rch:RUM_11700, rch:RUM_09070, mdv:C5Q96_00430, rch:RUM_15470

Subsystem: Phenylalanine, tyrosine and tryptophan biosynthesis